One subsystem of YL45 (AGStecher/OMM12-Resource), a genome-scale metabolic model of Turicimonas muris: 8 reactions and 2 genes.

- H2O + Homocysteine → H+ + NH3 + H2S + 2-Oxobutyrate in the cytosol. L-homocysteine hydrogen-sulfide-lyase (deaminating; 2-oxobutanoate-forming) (EC 4.4.1.2), encoded by QQQ95753_1.
- H+ + L-Serine + H2S ⇌ H2O + L-Cysteine in the cytosol. L-serine hydro-lyase (adding hydrogen sulfide, L-cysteine-forming) (EC 4.2.1.22, 4.2.1.21), encoded by QQQ96806_1.
- H2O + L-Cysteine → H+ + Pyruvate + NH3 + H2S in the cytosol. L-Cysteine hydrogen-sulfide-lyase (deaminating; pyruvate-forming) (EC 4.4.1.13, 4.4.1.6, 4.4.1.8), encoded by QQQ95753_1.
- Homocysteine ⇌ H+ + H2S + 2-Aminobut-2-enoate in the cytosol. L-homocysteine hydrogen-sulfide-lyase (EC 4.4.1.2), encoded by QQQ95753_1.
- H2O + 2-Aminobut-2-enoate → NH3 + 2-Oxobutyrate in the cytosol. 2-Aminobut-2-enoate aminohydrolase (spontaneous) (EC 4.4.1.1, 4.2.1.15), encoded by QQQ95753_1.
- L-Serine + Homocysteine ⇌ H2O + Cystathionine in the cytosol. L-Serine hydro-lyase (adding homocysteine) (EC 4.2.1.22, 4.2.1.21), encoded by QQQ96806_1.
- L-Serine + Selenohomocysteine ⇌ H2O + Selenocystathionine in the cytosol. L-Serine hydro-lyase (adding homocysteine) (EC 4.2.1.22, 4.2.1.21), encoded by QQQ96806_1.
- L-Serine + Homocysteine ⇌ H2O + (2R)-2-azaniumyl-4-{[(2R)-2-azaniumyl-2-carboxylatoethyl]sulfanyl}butanoate in the cytosol. L-serine hydro-lyase (adding homocysteine; L-cystathionine-forming) (EC 4.2.1.22, 4.2.1.21), encoded by QQQ96806_1.

Subsystem: hydrogen sulfide biosynthesis II (mammalian)